Lactobacillus paracasei subsp. paracasei Lpp37 (Tjmoutinho/Lactobacillus): Transport
Organism: Lacticaseibacillus paracasei subsp. paracasei Lpp37
111 reactions and 120 genes.
The model file names no subsystems; reactions are grouped by the subsystem or pathway that their identifiers have in BiGG, VMH, KEGG or MetaCyc, so a group may be only a fragment of its pathway.

- 2 H+ [cytosol] + H2 [cytosol] + Ubiquinone-8 [cytosol] -> 2 H+ [extracellular] + Ubiquinol-8 [cytosol]. hydrogenase (ubiquinone-8: 2 protons) (EC 1.18.99.1), encoded by 1256210_._3_._peg_._1109 or 1256210_._3_._peg_._2443 or 1256210_._3_._peg_._2444.
- H2O [cytosol] + ATP [cytosol] + L-methionine R-oxide [extracellular] -> ADP [cytosol] + Phosphate [cytosol] + H+ [cytosol] + L-methionine R-oxide [cytosol]. L-methionine R-oxide transport via ABC system, encoded by (1256210_._3_._peg_._707 or 1256210_._3_._peg_._708 or 1256210_._3_._peg_._796) and 1256210_._3_._peg_._705.
- H2O [cytosol] + ATP [cytosol] + Pb [cytosol] -> ADP [cytosol] + Phosphate [cytosol] + H+ [cytosol] + Pb [extracellular]. Lead (Pb+2) ABC transporter, encoded by 1256210_._3_._peg_._1748 or 1256210_._3_._peg_._1792 or 1256210_._3_._peg_._2697.
- Glycine [extracellular] + H+ [extracellular] <-> Glycine [cytosol] + H+ [cytosol]. glycine transport in/out via proton symport (EC 2.A.3.1.-), encoded by 1256210_._3_._peg_._212.
- H2O [cytosol] + ATP [cytosol] + L-alanylglycine [extracellular] -> ADP [cytosol] + Phosphate [cytosol] + H+ [cytosol] + L-alanylglycine [cytosol]. oligopeptide-transporting ATPase (EC 3.6.3.23, 3.A.1.5.-), encoded by (1256210_._3_._peg_._101 or 1256210_._3_._peg_._1814 or 1256210_._3_._peg_._2307) or (1256210_._3_._peg_._1817 or 1256210_._3_._peg_._2309 or 1256210_._3_._peg_._98) or (1256210_._3_._peg_._102 or 1256210_._3_._peg_._1815 or 1256210_._3_._peg_._2308) or (1256210_._3_._peg_._1168 or 1256210_._3_._peg_._1347 or 1256210_._3_._peg_._1623 or 1256210_._3_._peg_._1642 or 1256210_._3_._peg_._2311 or 1256210_._3_._peg_._97).
- H2O [cytosol] + ATP [cytosol] + ala-L-Thr-L [extracellular] -> ADP [cytosol] + Phosphate [cytosol] + H+ [cytosol] + ala-L-Thr-L [cytosol]. Dipeptide transport via ABC system (ala-thr) (EC 3.A.1.5.-), encoded by (1256210_._3_._peg_._101 or 1256210_._3_._peg_._1814 or 1256210_._3_._peg_._2307) or (1256210_._3_._peg_._1817 or 1256210_._3_._peg_._2309 or 1256210_._3_._peg_._98) or (1256210_._3_._peg_._102 or 1256210_._3_._peg_._1815 or 1256210_._3_._peg_._2308) or (1256210_._3_._peg_._1168 or 1256210_._3_._peg_._1347 or 1256210_._3_._peg_._1623 or 1256210_._3_._peg_._1642 or 1256210_._3_._peg_._2311 or 1256210_._3_._peg_._97).
- H2O [cytosol] + ATP [cytosol] + ala-L-glu-L [extracellular] -> ADP [cytosol] + Phosphate [cytosol] + H+ [cytosol] + ala-L-glu-L [cytosol]. Dipeptide transport via ABC system (ala-glu) (EC 3.A.1.5.-), encoded by (1256210_._3_._peg_._101 or 1256210_._3_._peg_._1814 or 1256210_._3_._peg_._2307) or (1256210_._3_._peg_._1817 or 1256210_._3_._peg_._2309 or 1256210_._3_._peg_._98) or (1256210_._3_._peg_._102 or 1256210_._3_._peg_._1815 or 1256210_._3_._peg_._2308) or (1256210_._3_._peg_._1168 or 1256210_._3_._peg_._1347 or 1256210_._3_._peg_._1623 or 1256210_._3_._peg_._1642 or 1256210_._3_._peg_._2311 or 1256210_._3_._peg_._97).
- Phosphoenolpyruvate [cytosol] + Salicin [extracellular] <-> Pyruvate [cytosol] + Salicin-6P [cytosol]. salicin transport via PEP:Pyr PTS, encoded by (1256210_._3_._peg_._2016 or 1256210_._3_._peg_._2063) and (1256210_._3_._peg_._2016 or 1256210_._3_._peg_._2063) and (1256210_._3_._peg_._2016 or 1256210_._3_._peg_._2063) and 1256210_._3_._peg_._1415.
- Phosphoenolpyruvate [cytosol] + GLUM [extracellular] <-> Pyruvate [cytosol] + D-Glucosamine phosphate [cytosol]. D-glucosamine transport via PEP:Pyr PTS, encoded by 1256210_._3_._peg_._1415.
- Phosphoenolpyruvate [cytosol] + D-Fructose [extracellular] <-> Pyruvate [cytosol] + D-fructose-1-phosphate [cytosol]. D-fructose transport via PEP:Pyr PTS, encoded by (1256210_._3_._peg_._2397 or 1256210_._3_._peg_._515) and (1256210_._3_._peg_._2397 or 1256210_._3_._peg_._515) and 1256210_._3_._peg_._1415 and 1256210_._3_._peg_._515.
- Phosphoenolpyruvate [cytosol] + D-Mannitol [extracellular] <-> Pyruvate [cytosol] + D-mannitol-1-phosphate [cytosol]. mannitol transport via PEP:Pyr PTS, encoded by (1256210_._3_._peg_._305 or 1256210_._3_._peg_._612) and (1256210_._3_._peg_._305 or 1256210_._3_._peg_._612) and 1256210_._3_._peg_._1415 and 1256210_._3_._peg_._609.
- Phosphoenolpyruvate [cytosol] + Maltose [extracellular] <-> Pyruvate [cytosol] + maltose-6-phosphate [cytosol]. maltose transport via PEP:Pyr PTS, encoded by 1256210_._3_._peg_._1415 and 1256210_._3_._peg_._1723 and 1256210_._3_._peg_._1723.
- Phosphoenolpyruvate [cytosol] + Sucrose [extracellular] <-> Pyruvate [cytosol] + 6-Phosphosucrose [cytosol]. sucrose transport via PEP:Pyr PTS, encoded by (1256210_._3_._peg_._736 or 1256210_._3_._peg_._737) and (1256210_._3_._peg_._736 or 1256210_._3_._peg_._737) and 1256210_._3_._peg_._1415.
- Phosphoenolpyruvate [cytosol] + Dulcose [extracellular] <-> Pyruvate [cytosol] + Galactitol 1-phosphate [cytosol]. Galactitol transport via PEP:Pyr PTS, encoded by 1256210_._3_._peg_._1415 and 1256210_._3_._peg_._1777 and 1256210_._3_._peg_._2404.
- Phosphoenolpyruvate [cytosol] + N-Acetyl-D-glucosamine [extracellular] <-> Pyruvate [cytosol] + N-Acetyl-D-glucosamine 6-phosphate [cytosol]. N-Acetyl-D-glucosamine transport via PEP:Pyr PTS, encoded by 1256210_._3_._peg_._1415.
- Phosphoenolpyruvate [cytosol] + Ursin [extracellular] <-> Pyruvate [cytosol] + Arbutin-6P [cytosol]. arbutin transport via PEP:Pyr PTS, encoded by (1256210_._3_._peg_._2016 or 1256210_._3_._peg_._2063) and (1256210_._3_._peg_._2016 or 1256210_._3_._peg_._2063) and (1256210_._3_._peg_._2016 or 1256210_._3_._peg_._2063) and 1256210_._3_._peg_._1415.
- Phosphoenolpyruvate [cytosol] + LACT [extracellular] <-> Pyruvate [cytosol] + Lactose-6-phosphate [cytosol]. Lactose transport via PEP:Pyr PTS, encoded by 1256210_._3_._peg_._54 or 1256210_._3_._peg_._56 or 1256210_._3_._peg_._54.
- Phosphoenolpyruvate [cytosol] + Sorbitol [extracellular] <-> Pyruvate [cytosol] + Sorbitol 6-phosphate [cytosol]. D-sorbitol transport via PEP:Pyr PTS, encoded by 1256210_._3_._peg_._1415 and 1256210_._3_._peg_._2253 and 1256210_._3_._peg_._2255.
- Phosphoenolpyruvate [cytosol] + D-Mannose [extracellular] <-> Pyruvate [cytosol] + D-mannose-6-phosphate [cytosol]. D-mannose transport via PEP:Pyr PTS, encoded by (1256210_._3_._peg_._1735 or 1256210_._3_._peg_._2641 or 1256210_._3_._peg_._2717 or 1256210_._3_._peg_._329 or 1256210_._3_._peg_._342) or ((1256210_._3_._peg_._1734 or 1256210_._3_._peg_._2642 or 1256210_._3_._peg_._2718) and (1256210_._3_._peg_._2042 or 1256210_._3_._peg_._2934) and 1256210_._3_._peg_._1415 and 1256210_._3_._peg_._2934).
- D-Glucose [extracellular] + Phosphoenolpyruvate [cytosol] <-> Pyruvate [cytosol] + D-glucose-6-phosphate [cytosol]. D-glucose transport via PEP:Pyr PTS, encoded by 1256210_._3_._peg_._1415 or (1256210_._3_._peg_._1723 and 1256210_._3_._peg_._1723).
- Phosphoenolpyruvate [cytosol] + TRHL [extracellular] <-> Pyruvate [cytosol] + Trehalose 6-phosphate [cytosol]. trehalose transport via PEP:Pyr PTS, encoded by 1256210_._3_._peg_._1415 and 1256210_._3_._peg_._16 and 1256210_._3_._peg_._16.
- Phosphoenolpyruvate [cytosol] + CELB [extracellular] <-> Pyruvate [cytosol] + cellobiose 6-phoshate [cytosol]. cellobiose transport via PEP:Pyr PTS, encoded by ((1256210_._3_._peg_._1151 or 1256210_._3_._peg_._2087 or 1256210_._3_._peg_._2088 or 1256210_._3_._peg_._2372 or 1256210_._3_._peg_._2387 or 1256210_._3_._peg_._2633) and (1256210_._3_._peg_._2092 or 1256210_._3_._peg_._2379 or 1256210_._3_._peg_._2389 or 1256210_._3_._peg_._2632 or 1256210_._3_._peg_._2804)) or (1256210_._3_._peg_._2378 or 1256210_._3_._peg_._2390 or 1256210_._3_._peg_._2549 or 1256210_._3_._peg_._2805 or 1256210_._3_._peg_._982).
- H2O [cytosol] + ATP [cytosol] + Cd2+ [cytosol] -> ADP [cytosol] + Phosphate [cytosol] + H+ [cytosol] + Cd2+ [extracellular]. Cadmium-translocating P-type ATPase (EC 3.6.3.3, 3.6.3.46, 3.A.3.-.-), encoded by 1256210_._3_._peg_._1748 or 1256210_._3_._peg_._1792 or 1256210_._3_._peg_._2697.
- H2O [cytosol] + ATP [cytosol] + Glycerol-3-phosphate [extracellular] -> ADP [cytosol] + Phosphate [cytosol] + H+ [cytosol] + Glycerol-3-phosphate [cytosol]. ATP phosphohydrolase (glycerol-3-phosphate-importing) (EC 3.6.3.20, 7.6.2.j), encoded by 1256210_._3_._peg_._1391 or 1256210_._3_._peg_._1393 or 1256210_._3_._peg_._1392.
- H2O [cytosol] -> H2O [extracellular]. H2Ot5, no gene assigned.
- H2O [cytosol] + ATP [cytosol] + Cys-Gly [extracellular] -> ADP [cytosol] + Phosphate [cytosol] + H+ [cytosol] + Cys-Gly [cytosol]. oligopeptide-transporting ATPase (EC 3.6.3.23, 3.A.1.5.-), encoded by (1256210_._3_._peg_._101 or 1256210_._3_._peg_._1814 or 1256210_._3_._peg_._2307) or (1256210_._3_._peg_._1817 or 1256210_._3_._peg_._2309 or 1256210_._3_._peg_._98) or (1256210_._3_._peg_._102 or 1256210_._3_._peg_._1815 or 1256210_._3_._peg_._2308) or (1256210_._3_._peg_._1168 or 1256210_._3_._peg_._1347 or 1256210_._3_._peg_._1623 or 1256210_._3_._peg_._1642 or 1256210_._3_._peg_._2311 or 1256210_._3_._peg_._97).
- H+ [extracellular] + GLCN [extracellular] <-> H+ [cytosol] + GLCN [cytosol]. D-gluconate transport via proton symport, reversible, encoded by 1256210_._3_._peg_._819.
- NH3 [extracellular] <-> NH3 [cytosol]. Ammonia transport via diffusion, encoded by 1256210_._3_._peg_._39.
- H2O [cytosol] + ATP [cytosol] + hexanesulfonate [extracellular] -> ADP [cytosol] + Phosphate [cytosol] + H+ [cytosol] + hexanesulfonate [cytosol]. hexanesulfonate transport via ABC system, encoded by 1256210_._3_._peg_._2511.
- H2O [cytosol] + ATP [cytosol] + Fe2+ [extracellular] -> ADP [cytosol] + Phosphate [cytosol] + H+ [cytosol] + Fe2+ [cytosol]. iron (II) transport via ABC system, encoded by 1256210_._3_._peg_._398.
- H2O [cytosol] + ATP [cytosol] + Gly-Met [extracellular] -> ADP [cytosol] + Phosphate [cytosol] + H+ [cytosol] + Gly-Met [cytosol]. oligopeptide-transporting ATPase (EC 3.6.3.23, 3.A.1.5.-), encoded by (1256210_._3_._peg_._101 or 1256210_._3_._peg_._1814 or 1256210_._3_._peg_._2307) or (1256210_._3_._peg_._1817 or 1256210_._3_._peg_._2309 or 1256210_._3_._peg_._98) or (1256210_._3_._peg_._102 or 1256210_._3_._peg_._1815 or 1256210_._3_._peg_._2308) or (1256210_._3_._peg_._1168 or 1256210_._3_._peg_._1347 or 1256210_._3_._peg_._1623 or 1256210_._3_._peg_._1642 or 1256210_._3_._peg_._2311 or 1256210_._3_._peg_._97).
- H2O [cytosol] + ATP [cytosol] + Phosphate [extracellular] <-> ADP [cytosol] + 2 Phosphate [cytosol] + H+ [cytosol]. phosphate-transporting ATPase (EC 3.6.3.27, 3.A.1.7.-, 7.3.2.1), encoded by (1256210_._3_._peg_._1366 or 1256210_._3_._peg_._1367) and (1256210_._3_._peg_._1370 or 1256210_._3_._peg_._2691) and 1256210_._3_._peg_._1368 and 1256210_._3_._peg_._1369.
- H2O [cytosol] + ATP [cytosol] + L-Methionine [extracellular] -> ADP [cytosol] + Phosphate [cytosol] + L-Methionine [cytosol] + H+ [cytosol]. nonpolar-amino-acid-transporting ATPase (EC 3.6.3.22), encoded by (1256210_._3_._peg_._707 or 1256210_._3_._peg_._708 or 1256210_._3_._peg_._796) and 1256210_._3_._peg_._705.
- 0.5 O2 [cytosol] + 2.5 H+ [cytosol] + Ubiquinol-8 [cytosol] -> H2O [cytosol] + 2.5 H+ [extracellular] + Ubiquinone-8 [cytosol]. cytochrome oxidase bo3 (ubiquinol-8: 2.5 protons), encoded by (1256210_._3_._peg_._1109 or 1256210_._3_._peg_._2443 or 1256210_._3_._peg_._2444) and (1256210_._3_._peg_._1110 or 1256210_._3_._peg_._2443 or 1256210_._3_._peg_._2444).
- H2O [cytosol] + ATP [cytosol] + Choline sulfate [extracellular] -> ADP [cytosol] + Phosphate [cytosol] + H+ [cytosol] + Choline sulfate [cytosol]. Choline ABC transport, encoded by 1256210_._3_._peg_._1855.
- H2O [cytosol] + ATP [cytosol] + Zn2+ [extracellular] -> ADP [cytosol] + Phosphate [cytosol] + Zn2+ [cytosol] + H+ [cytosol]. zinc transport via ABC system (EC 3.A.1.15.-, 7.2.2.s), encoded by 1256210_._3_._peg_._830.
- H2O [cytosol] + ATP [cytosol] + Choline [extracellular] -> ADP [cytosol] + Phosphate [cytosol] + H+ [cytosol] + Choline [cytosol]. choline transport via ABC system, encoded by 1256210_._3_._peg_._1855.
- H2O [cytosol] + ATP [cytosol] + ala-L-asp-L [extracellular] -> ADP [cytosol] + Phosphate [cytosol] + H+ [cytosol] + ala-L-asp-L [cytosol]. oligopeptide-transporting ATPase (EC 3.6.3.23, 3.A.1.5.-), encoded by (1256210_._3_._peg_._101 or 1256210_._3_._peg_._1814 or 1256210_._3_._peg_._2307) or (1256210_._3_._peg_._1817 or 1256210_._3_._peg_._2309 or 1256210_._3_._peg_._98) or (1256210_._3_._peg_._102 or 1256210_._3_._peg_._1815 or 1256210_._3_._peg_._2308) or (1256210_._3_._peg_._1168 or 1256210_._3_._peg_._1347 or 1256210_._3_._peg_._1623 or 1256210_._3_._peg_._1642 or 1256210_._3_._peg_._2311 or 1256210_._3_._peg_._97).
- H+ [extracellular] + Melibiose [extracellular] <-> H+ [cytosol] + Melibiose [cytosol]. melibiose transport in via symport, encoded by 1256210_._3_._peg_._403.
- H2O [cytosol] + ATP [cytosol] + ethanesulfonate [extracellular] -> ADP [cytosol] + Phosphate [cytosol] + H+ [cytosol] + ethanesulfonate [cytosol]. ethanesulfonate transport via ABC system, encoded by 1256210_._3_._peg_._2511.
- H2O [cytosol] + ATP [cytosol] + Taurine [extracellular] -> ADP [cytosol] + Phosphate [cytosol] + H+ [cytosol] + Taurine [cytosol]. ATP phosphohydrolase (taurine-importing) (EC 3.6.3.36, 3.A.1.17.-), encoded by 1256210_._3_._peg_._2511.
- H2O [cytosol] + ATP [cytosol] + Gly-Phe [extracellular] -> ADP [cytosol] + Phosphate [cytosol] + H+ [cytosol] + Gly-Phe [cytosol]. Gly-Phe ABC transporters (EC 3.A.1.5.-), encoded by (1256210_._3_._peg_._101 or 1256210_._3_._peg_._1814 or 1256210_._3_._peg_._2307) or (1256210_._3_._peg_._1817 or 1256210_._3_._peg_._2309 or 1256210_._3_._peg_._98) or (1256210_._3_._peg_._102 or 1256210_._3_._peg_._1815 or 1256210_._3_._peg_._2308) or (1256210_._3_._peg_._1168 or 1256210_._3_._peg_._1347 or 1256210_._3_._peg_._1623 or 1256210_._3_._peg_._1642 or 1256210_._3_._peg_._2311 or 1256210_._3_._peg_._97).
- H+ [extracellular] + D-Serine [extracellular] <-> H+ [cytosol] + D-Serine [cytosol]. D-serine transport via proton symport (EC 2.A.3.1.-), encoded by 1256210_._3_._peg_._212.
- L-Serine [extracellular] + H+ [extracellular] <-> L-Serine [cytosol] + H+ [cytosol]. SERt2 (EC 2.A.42.-.-), encoded by 1256210_._3_._peg_._212.
- H+ [extracellular] + Xylose [extracellular] <-> H+ [cytosol] + Xylose [cytosol]. D-xylose transport in via proton symport, encoded by 1256210_._3_._peg_._2738.
- H2O [cytosol] + ATP [cytosol] + D-Methionine [extracellular] -> ADP [cytosol] + Phosphate [cytosol] + H+ [cytosol] + D-Methionine [cytosol]. D-methionine transport via ABC system (EC 7.4.2.j), encoded by (1256210_._3_._peg_._707 or 1256210_._3_._peg_._708 or 1256210_._3_._peg_._796) and 1256210_._3_._peg_._705.
- H2O [cytosol] + ATP [cytosol] + Butyro-betaine [extracellular] -> ADP [cytosol] + Phosphate [cytosol] + H+ [cytosol] + Butyro-betaine [cytosol]. Butyro-betaine ABC transport, encoded by (1256210_._3_._peg_._1295 or 1256210_._3_._peg_._2494) and (1256210_._3_._peg_._1296 or 1256210_._3_._peg_._2494) and (1256210_._3_._peg_._1297 or 1256210_._3_._peg_._2495).
- H2O [cytosol] + ATP [cytosol] + Gly-Cys [extracellular] -> ADP [cytosol] + Phosphate [cytosol] + H+ [cytosol] + Gly-Cys [cytosol]. Gly-Cys ABC transporters (EC 3.A.1.5.-), encoded by (1256210_._3_._peg_._101 or 1256210_._3_._peg_._1814 or 1256210_._3_._peg_._2307) or (1256210_._3_._peg_._1817 or 1256210_._3_._peg_._2309 or 1256210_._3_._peg_._98) or (1256210_._3_._peg_._102 or 1256210_._3_._peg_._1815 or 1256210_._3_._peg_._2308) or (1256210_._3_._peg_._1168 or 1256210_._3_._peg_._1347 or 1256210_._3_._peg_._1623 or 1256210_._3_._peg_._1642 or 1256210_._3_._peg_._2311 or 1256210_._3_._peg_._97).
- H+ [extracellular] + XAN [extracellular] <-> H+ [cytosol] + XAN [cytosol]. Xanthine ion-coupled transport (EC 2.A.40.-.-), encoded by 1256210_._3_._peg_._1832.
- H2O [cytosol] + ATP [cytosol] + Gly-Gln [extracellular] -> ADP [cytosol] + Phosphate [cytosol] + H+ [cytosol] + Gly-Gln [cytosol]. oligopeptide-transporting ATPase (EC 3.6.3.23, 3.A.1.5.-), encoded by (1256210_._3_._peg_._101 or 1256210_._3_._peg_._1814 or 1256210_._3_._peg_._2307) or (1256210_._3_._peg_._1817 or 1256210_._3_._peg_._2309 or 1256210_._3_._peg_._98) or (1256210_._3_._peg_._102 or 1256210_._3_._peg_._1815 or 1256210_._3_._peg_._2308) or (1256210_._3_._peg_._1168 or 1256210_._3_._peg_._1347 or 1256210_._3_._peg_._1623 or 1256210_._3_._peg_._1642 or 1256210_._3_._peg_._2311 or 1256210_._3_._peg_._97).
- H+ [extracellular] + Riboflavin [extracellular] <-> H+ [cytosol] + Riboflavin [cytosol]. riboflavin transport in via proton symport, encoded by 1256210_._3_._peg_._894.
- H2O [cytosol] + ATP [cytosol] + Amylotriose [extracellular] -> ADP [cytosol] + Phosphate [cytosol] + H+ [cytosol] + Amylotriose [cytosol]. ATP phosphohydrolase (disaccharide-importing) (EC 3.6.3.18), encoded by 1256210_._3_._peg_._1094.
- H+ [extracellular] + D-Alanine [extracellular] <-> H+ [cytosol] + D-Alanine [cytosol]. D-alanine transport via proton symport (EC 2.A.3.1.-), encoded by 1256210_._3_._peg_._212 or 1256210_._3_._peg_._212.
- H2O [cytosol] + ATP [cytosol] + Thyminose [extracellular] -> ADP [cytosol] + Phosphate [cytosol] + H+ [cytosol] + Thyminose [cytosol]. monosaccharide-transporting ATPase (EC 3.6.3.17), encoded by 1256210_._3_._peg_._2584 and 1256210_._3_._peg_._2978 and 1256210_._3_._peg_._2979.
- H2O [cytosol] + ATP [cytosol] + Maltose [extracellular] -> ADP [cytosol] + Phosphate [cytosol] + H+ [cytosol] + Maltose [cytosol]. Maltose-ABC transport (EC 3.6.3.18, 3.6.3.19, 3.A.1.1.-), encoded by 1256210_._3_._peg_._1094.
- H2O [cytosol] + ATP [cytosol] + Isethionate [extracellular] -> ADP [cytosol] + Phosphate [cytosol] + H+ [cytosol] + Isethionate [cytosol]. Isethionate transport via ABC system, encoded by 1256210_._3_._peg_._2511.
- H2O [cytosol] + ATP [cytosol] + butanesulfonate [extracellular] -> ADP [cytosol] + Phosphate [cytosol] + H+ [cytosol] + butanesulfonate [cytosol]. butanesulfonate transport via ABC system, encoded by 1256210_._3_._peg_._2511.
- L-Lysine [extracellular] + H+ [extracellular] <-> L-Lysine [cytosol] + H+ [cytosol]. L-lysine reversible transport via proton symport, encoded by 1256210_._3_._peg_._2748.
- H2O [cytosol] + ATP [cytosol] + BET [extracellular] -> ADP [cytosol] + Phosphate [cytosol] + H+ [cytosol] + BET [cytosol]. Glycine betaine transport via ABC system (EC 3.A.1.12.-), encoded by ((1256210_._3_._peg_._1295 or 1256210_._3_._peg_._2494) and (1256210_._3_._peg_._1296 or 1256210_._3_._peg_._2494) and (1256210_._3_._peg_._1297 or 1256210_._3_._peg_._2495)) or (1256210_._3_._peg_._1297 or 1256210_._3_._peg_._2495).
- H2O [cytosol] + ATP [cytosol] + Gly-Tyr [extracellular] -> ADP [cytosol] + Phosphate [cytosol] + H+ [cytosol] + Gly-Tyr [cytosol]. Gly-Try ABC transporters (EC 3.A.1.5.-), encoded by (1256210_._3_._peg_._101 or 1256210_._3_._peg_._1814 or 1256210_._3_._peg_._2307) or (1256210_._3_._peg_._1817 or 1256210_._3_._peg_._2309 or 1256210_._3_._peg_._98) or (1256210_._3_._peg_._102 or 1256210_._3_._peg_._1815 or 1256210_._3_._peg_._2308) or (1256210_._3_._peg_._1168 or 1256210_._3_._peg_._1347 or 1256210_._3_._peg_._1623 or 1256210_._3_._peg_._1642 or 1256210_._3_._peg_._2311 or 1256210_._3_._peg_._97).
- H2O [cytosol] + ATP [cytosol] + fe3 [extracellular] -> ADP [cytosol] + Phosphate [cytosol] + H+ [cytosol] + fe3 [cytosol]. ATP phosphohydrolase (ferric-ion-transporting) (EC 3.6.3.30, 7.2.2.e), no gene assigned.
- H+ [cytosol] + Na+ [extracellular] <-> H+ [extracellular] + Na+ [cytosol]. Proton sodium antiport, encoded by 1256210_._3_._peg_._1871 or 1256210_._3_._peg_._29 or 1256210_._3_._peg_._29.
- Mn2+ [extracellular] + H+ [extracellular] -> Mn2+ [cytosol] + H+ [cytosol]. manganese transport in via proton symport (EC 2.A.55.-.-), encoded by 1256210_._3_._peg_._1432 or 1256210_._3_._peg_._1609 or 1256210_._3_._peg_._543.
- Co2+ [cytosol] <-> Co2+ [extracellular]. cobalt transport in/out via permease (no H+), encoded by 1256210_._3_._peg_._1200 or 1256210_._3_._peg_._1430 or 1256210_._3_._peg_._158 or 1256210_._3_._peg_._2767.
- H2O [cytosol] + ATP [cytosol] + ARSENOBETAINE [extracellular] -> ADP [cytosol] + Phosphate [cytosol] + H+ [cytosol] + ARSENOBETAINE [cytosol]. arsenobetaine transport in via ABC system, encoded by (1256210_._3_._peg_._1295 or 1256210_._3_._peg_._2494) and (1256210_._3_._peg_._1296 or 1256210_._3_._peg_._2494) and (1256210_._3_._peg_._1297 or 1256210_._3_._peg_._2495).
- H2O [cytosol] + ATP [cytosol] + L-Methionine S-oxide [extracellular] -> ADP [cytosol] + Phosphate [cytosol] + H+ [cytosol] + L-Methionine S-oxide [cytosol]. L-methionine S-oxide transport via ABC system, encoded by (1256210_._3_._peg_._707 or 1256210_._3_._peg_._708 or 1256210_._3_._peg_._796) and 1256210_._3_._peg_._705.
- H2O [cytosol] + ATP [cytosol] + Hg2+ [cytosol] -> ADP [cytosol] + Phosphate [cytosol] + H+ [cytosol] + Hg2+ [extracellular]. Mercury (Hg+2) ABC transporter, encoded by 1256210_._3_._peg_._1748 or 1256210_._3_._peg_._1792 or 1256210_._3_._peg_._2697.
- H2O [cytosol] + ATP [cytosol] + Ala-Leu [extracellular] -> ADP [cytosol] + Phosphate [cytosol] + H+ [cytosol] + Ala-Leu [cytosol]. oligopeptide-transporting ATPase (EC 3.6.3.23, 3.A.1.5.-), encoded by (1256210_._3_._peg_._101 or 1256210_._3_._peg_._1814 or 1256210_._3_._peg_._2307) or (1256210_._3_._peg_._1817 or 1256210_._3_._peg_._2309 or 1256210_._3_._peg_._98) or (1256210_._3_._peg_._102 or 1256210_._3_._peg_._1815 or 1256210_._3_._peg_._2308) or (1256210_._3_._peg_._1168 or 1256210_._3_._peg_._1347 or 1256210_._3_._peg_._1623 or 1256210_._3_._peg_._1642 or 1256210_._3_._peg_._2311 or 1256210_._3_._peg_._97).
- H2O [cytosol] + ATP [cytosol] + L-Cysteate [extracellular] -> ADP [cytosol] + Phosphate [cytosol] + H+ [cytosol] + L-Cysteate [cytosol]. cysteate transport via ABC system, encoded by 1256210_._3_._peg_._2511.
- H2O [cytosol] + ATP [cytosol] + gly-asp-L [extracellular] -> ADP [cytosol] + Phosphate [cytosol] + H+ [cytosol] + gly-asp-L [cytosol]. oligopeptide-transporting ATPase (EC 3.6.3.23), encoded by (1256210_._3_._peg_._101 or 1256210_._3_._peg_._1814 or 1256210_._3_._peg_._2307) or (1256210_._3_._peg_._1817 or 1256210_._3_._peg_._2309 or 1256210_._3_._peg_._98) or (1256210_._3_._peg_._102 or 1256210_._3_._peg_._1815 or 1256210_._3_._peg_._2308) or (1256210_._3_._peg_._1168 or 1256210_._3_._peg_._1347 or 1256210_._3_._peg_._1623 or 1256210_._3_._peg_._1642 or 1256210_._3_._peg_._2311 or 1256210_._3_._peg_._97).
- H2O [cytosol] + ATP [cytosol] + MOPS [extracellular] -> ADP [cytosol] + Phosphate [cytosol] + H+ [cytosol] + MOPS [cytosol]. MOPS transport via ABC system, encoded by 1256210_._3_._peg_._2511.
- 0.5 O2 [cytosol] + 2 H+ [cytosol] + Menaquinol 8 [cytosol] -> H2O [cytosol] + 2 H+ [extracellular] + Menaquinone 8 [cytosol]. cytochrome oxidase bd (menaquinol-8: 2 protons), encoded by (1256210_._3_._peg_._1109 or 1256210_._3_._peg_._2443 or 1256210_._3_._peg_._2444) or (1256210_._3_._peg_._1110 or 1256210_._3_._peg_._2443 or 1256210_._3_._peg_._2444).
- H2O [cytosol] + ATP [cytosol] + crotonobetaine [extracellular] -> ADP [cytosol] + Phosphate [cytosol] + H+ [cytosol] + crotonobetaine [cytosol]. Crotono-betaine ABC transport, encoded by (1256210_._3_._peg_._1295 or 1256210_._3_._peg_._2494) and (1256210_._3_._peg_._1296 or 1256210_._3_._peg_._2494) and (1256210_._3_._peg_._1297 or 1256210_._3_._peg_._2495).
- H2O [cytosol] + ATP [cytosol] + Sulfoacetate [extracellular] -> ADP [cytosol] + Phosphate [cytosol] + H+ [cytosol] + Sulfoacetate [cytosol]. sulfoacetate transport via ABC system, encoded by 1256210_._3_._peg_._2511.
- H2O [cytosol] + ATP [cytosol] + gly-pro-L [extracellular] -> ADP [cytosol] + Phosphate [cytosol] + H+ [cytosol] + gly-pro-L [cytosol]. Dipeptide transport via ABC system (gly-pro-L) (EC 3.A.1.5.-), encoded by (1256210_._3_._peg_._101 or 1256210_._3_._peg_._1814 or 1256210_._3_._peg_._2307) or (1256210_._3_._peg_._1817 or 1256210_._3_._peg_._2309 or 1256210_._3_._peg_._98) or (1256210_._3_._peg_._102 or 1256210_._3_._peg_._1815 or 1256210_._3_._peg_._2308) or (1256210_._3_._peg_._1168 or 1256210_._3_._peg_._1347 or 1256210_._3_._peg_._1623 or 1256210_._3_._peg_._1642 or 1256210_._3_._peg_._2311 or 1256210_._3_._peg_._97).
- H2O [cytosol] + ATP [cytosol] + Maltohexaose [extracellular] -> ADP [cytosol] + Phosphate [cytosol] + H+ [cytosol] + Maltohexaose [cytosol]. maltohexaose transport via ABC system, encoded by 1256210_._3_._peg_._1094.
- H2O [cytosol] + ATP [cytosol] + Gly-Leu [extracellular] -> ADP [cytosol] + Phosphate [cytosol] + H+ [cytosol] + Gly-Leu [cytosol]. Gly-Leu ABC transporters (EC 3.A.1.5.-), encoded by (1256210_._3_._peg_._101 or 1256210_._3_._peg_._1814 or 1256210_._3_._peg_._2307) or (1256210_._3_._peg_._1817 or 1256210_._3_._peg_._2309 or 1256210_._3_._peg_._98) or (1256210_._3_._peg_._102 or 1256210_._3_._peg_._1815 or 1256210_._3_._peg_._2308) or (1256210_._3_._peg_._1168 or 1256210_._3_._peg_._1347 or 1256210_._3_._peg_._1623 or 1256210_._3_._peg_._1642 or 1256210_._3_._peg_._2311 or 1256210_._3_._peg_._97).
- H2O [cytosol] + ATP [cytosol] + Mn2+ [extracellular] -> ADP [cytosol] + Phosphate [cytosol] + Mn2+ [cytosol] + H+ [cytosol]. ABC-type manganese permease complex (EC 3.6.3.35, 3.A.1.15.-, 7.2.2.c), encoded by 1256210_._3_._peg_._2807 and 1256210_._3_._peg_._2808 and 1256210_._3_._peg_._2809.
- O2 [extracellular] <-> O2 [cytosol]. O2 transport via diffusion, no gene assigned.
- H2O [cytosol] + ATP [cytosol] + gly-glu-L [extracellular] -> ADP [cytosol] + Phosphate [cytosol] + H+ [cytosol] + gly-glu-L [cytosol]. Dipeptide transport via ABC system (gly-glu), encoded by (1256210_._3_._peg_._101 or 1256210_._3_._peg_._1814 or 1256210_._3_._peg_._2307) or (1256210_._3_._peg_._1817 or 1256210_._3_._peg_._2309 or 1256210_._3_._peg_._98) or (1256210_._3_._peg_._102 or 1256210_._3_._peg_._1815 or 1256210_._3_._peg_._2308) or (1256210_._3_._peg_._1168 or 1256210_._3_._peg_._1347 or 1256210_._3_._peg_._1623 or 1256210_._3_._peg_._1642 or 1256210_._3_._peg_._2311 or 1256210_._3_._peg_._97).
- H2O [cytosol] + ATP [cytosol] + methanesulfonate [extracellular] -> ADP [cytosol] + Phosphate [cytosol] + H+ [cytosol] + methanesulfonate [cytosol]. methanesulfonate transport via ABC system, encoded by 1256210_._3_._peg_._2511.
- H2O [cytosol] + ATP [cytosol] + Ala-Gln [extracellular] -> ADP [cytosol] + Phosphate [cytosol] + H+ [cytosol] + Ala-Gln [cytosol]. oligopeptide-transporting ATPase (EC 3.6.3.23, 3.A.1.5.-), encoded by (1256210_._3_._peg_._101 or 1256210_._3_._peg_._1814 or 1256210_._3_._peg_._2307) or (1256210_._3_._peg_._1817 or 1256210_._3_._peg_._2309 or 1256210_._3_._peg_._98) or (1256210_._3_._peg_._102 or 1256210_._3_._peg_._1815 or 1256210_._3_._peg_._2308) or (1256210_._3_._peg_._1168 or 1256210_._3_._peg_._1347 or 1256210_._3_._peg_._1623 or 1256210_._3_._peg_._1642 or 1256210_._3_._peg_._2311 or 1256210_._3_._peg_._97).
- H+ [extracellular] + Uracil [extracellular] <-> H+ [cytosol] + Uracil [cytosol]. Uracil permease (EC 2.A.40.-.-), encoded by 1256210_._3_._peg_._2636.
- H2O [cytosol] + ATP [cytosol] + L-Glutamine [extracellular] -> ADP [cytosol] + Phosphate [cytosol] + L-Glutamine [cytosol] + H+ [cytosol]. ATP phosphohydrolase (polar-amino-acid-importing) (EC 3.6.3.21, 7.4.2.1), encoded by 1256210_._3_._peg_._2541 or 1256210_._3_._peg_._458.
- H2O [cytosol] + ATP [cytosol] + met-L-ala-L [extracellular] -> ADP [cytosol] + Phosphate [cytosol] + H+ [cytosol] + met-L-ala-L [cytosol]. Dipeptide transport via ABC system (met-ala) (EC 3.A.1.5.-), encoded by (1256210_._3_._peg_._101 or 1256210_._3_._peg_._1814 or 1256210_._3_._peg_._2307) or (1256210_._3_._peg_._1817 or 1256210_._3_._peg_._2309 or 1256210_._3_._peg_._98) or (1256210_._3_._peg_._102 or 1256210_._3_._peg_._1815 or 1256210_._3_._peg_._2308) or (1256210_._3_._peg_._1168 or 1256210_._3_._peg_._1347 or 1256210_._3_._peg_._1623 or 1256210_._3_._peg_._1642 or 1256210_._3_._peg_._2311 or 1256210_._3_._peg_._97).
- H2O [cytosol] + ATP [cytosol] + gly-asn-L [extracellular] -> ADP [cytosol] + Phosphate [cytosol] + H+ [cytosol] + gly-asn-L [cytosol]. Dipeptide transport via ABC system (gly-asn) (EC 3.A.1.5.-), encoded by (1256210_._3_._peg_._101 or 1256210_._3_._peg_._1814 or 1256210_._3_._peg_._2307) or (1256210_._3_._peg_._1817 or 1256210_._3_._peg_._2309 or 1256210_._3_._peg_._98) or (1256210_._3_._peg_._102 or 1256210_._3_._peg_._1815 or 1256210_._3_._peg_._2308) or (1256210_._3_._peg_._1168 or 1256210_._3_._peg_._1347 or 1256210_._3_._peg_._1623 or 1256210_._3_._peg_._1642 or 1256210_._3_._peg_._2311 or 1256210_._3_._peg_._97).
- K+ [extracellular] <-> K+ [cytosol]. Potassium uptake (EC 1.A.1.-.-), encoded by 1256210_._3_._peg_._786.
- H2O [cytosol] + ATP [cytosol] + Ala-His [extracellular] -> ADP [cytosol] + Phosphate [cytosol] + H+ [cytosol] + Ala-His [cytosol]. oligopeptide-transporting ATPase (EC 3.6.3.23, 3.A.1.5.-), encoded by (1256210_._3_._peg_._101 or 1256210_._3_._peg_._1814 or 1256210_._3_._peg_._2307) or (1256210_._3_._peg_._1817 or 1256210_._3_._peg_._2309 or 1256210_._3_._peg_._98) or (1256210_._3_._peg_._102 or 1256210_._3_._peg_._1815 or 1256210_._3_._peg_._2308) or (1256210_._3_._peg_._1168 or 1256210_._3_._peg_._1347 or 1256210_._3_._peg_._1623 or 1256210_._3_._peg_._1642 or 1256210_._3_._peg_._2311 or 1256210_._3_._peg_._97).
- H2O [cytosol] + ATP [cytosol] + Thiamin [extracellular] -> ADP [cytosol] + Phosphate [cytosol] + H+ [cytosol] + Thiamin [cytosol]. thiamine transport via ABC system (EC 7.6.2.p), encoded by 1256210_._3_._peg_._1648 and 1256210_._3_._peg_._1649.
- H+ [extracellular] + L-Inositol [extracellular] <-> H+ [cytosol] + L-Inositol [cytosol]. Myo-inositol transporter 1, encoded by 1256210_._3_._peg_._1416 or 1256210_._3_._peg_._360.
- CO2 [extracellular] <-> CO2 [cytosol]. CO2 transporter via diffusion, no gene assigned.
- L-Arginine [extracellular] + H+ [extracellular] -> L-Arginine [cytosol] + H+ [cytosol]. ARGt2, no gene assigned.
- H2O [cytosol] + ATP [cytosol] + Spermidine [extracellular] -> ADP [cytosol] + Phosphate [cytosol] + H+ [cytosol] + Spermidine [cytosol]. spermidine transport via ABC system (EC 3.6.3.31), no gene assigned.
- H+ [extracellular] + ocdca [extracellular] -> H+ [cytosol] + ocdca [cytosol]. Octadecanoate transport via proton symport, no gene assigned.
- Sulfate [extracellular] + H+ [extracellular] -> Sulfate [cytosol] + H+ [cytosol]. sulfate transport in via proton symport (EC 2.A.53.-.-), no gene assigned.
- H+ [extracellular] + L-Valine [extracellular] -> H+ [cytosol] + L-Valine [cytosol]. L-valine transport in via proton symport, no gene assigned.
- Nicotinamide ribonucleotide [extracellular] -> Nicotinamide ribonucleotide [cytosol]. NMN permease, no gene assigned.
- Cl- [extracellular] -> Cl- [cytosol]. chlorideion transport out via diffusion, no gene assigned.
- H+ [extracellular] + Folate [extracellular] -> H+ [cytosol] + Folate [cytosol]. folate transport via proton simport, no gene assigned.
- Ca2+ [extracellular] + H+ [cytosol] -> Ca2+ [cytosol] + H+ [extracellular]. calcium transport in/out via proton antiporter (EC 2.A.19.-.-), no gene assigned.
- PAN [extracellular] + Na+ [extracellular] -> PAN [cytosol] + Na+ [cytosol]. Pantothenate sodium symporter, no gene assigned.
- H+ [extracellular] + L-Isoleucine [extracellular] -> H+ [cytosol] + L-Isoleucine [cytosol]. Branched chain amino acid:H+ symporter (Isoleucine), no gene assigned.
- L-Tryptophan [extracellular] + H+ [extracellular] -> L-Tryptophan [cytosol] + H+ [cytosol]. L-tryptophan transport in via proton symport (EC 2.A.3.1.-), no gene assigned.
- Menaquinone 7 [extracellular] -> Menaquinone 7 [cytosol]. Menaquinone transport, no gene assigned.
- H2O [cytosol] + ATP [cytosol] + Heme [extracellular] -> ADP [cytosol] + Phosphate [cytosol] + Heme [cytosol] + H+ [cytosol]. Heme transport via ABC system, no gene assigned.
- H2O [cytosol] + ATP [cytosol] + Cu2+ [extracellular] -> ADP [cytosol] + Phosphate [cytosol] + Cu2+ [cytosol] + H+ [cytosol]. Copper transport via ABC system, encoded by 1256210_._3_._peg_._1748 or 1256210_._3_._peg_._1792 or 1256210_._3_._peg_._2697.
- H2O [cytosol] + ATP [cytosol] + Cu2+ [cytosol] -> ADP [cytosol] + Phosphate [cytosol] + Cu2+ [extracellular] + H+ [cytosol]. Copper-transporting ATPase (EC 3.6.3.-, 3.6.3.4, 3.A.3.-.-), encoded by 1256210_._3_._peg_._1748 or 1256210_._3_._peg_._1792 or 1256210_._3_._peg_._2697.
- H2O [cytosol] + ATP [cytosol] + Mg [extracellular] -> ADP [cytosol] + Phosphate [cytosol] + H+ [cytosol] + Mg [cytosol]. Mg2+-importing ATPase (EC 3.6.3.2, 7.2.2.m), no gene assigned.
- Mg [cytosol] <-> Mg [extracellular]. magnesium transport in/out via permease (no H+) (EC 1.A.35.-.-), encoded by 1256210_._3_._peg_._1200 or 1256210_._3_._peg_._1430 or 1256210_._3_._peg_._158 or 1256210_._3_._peg_._2767.
- H2O [cytosol] + ATP [cytosol] + D-Ribose [extracellular] -> ADP [cytosol] + Phosphate [cytosol] + H+ [cytosol] + D-Ribose [cytosol]. monosaccharide-transporting ATPase (EC 3.6.3.17), encoded by 1256210_._3_._peg_._2584 and 1256210_._3_._peg_._2978 and 1256210_._3_._peg_._2979.
- H2O [cytosol] + ATP [cytosol] + D-Ribose [cytosol] -> ADP [cytosol] + Phosphate [cytosol] + H+ [cytosol] + D-Ribose [extracellular]. D-ribose transport out via ABC system (EC 3.A.1.2.-), encoded by 1256210_._3_._peg_._2584 and 1256210_._3_._peg_._2978 and 1256210_._3_._peg_._2979.

Genes: 1256210_._3_._peg_._1109, 1256210_._3_._peg_._2443, 1256210_._3_._peg_._2444, 1256210_._3_._peg_._707, 1256210_._3_._peg_._708, 1256210_._3_._peg_._796, 1256210_._3_._peg_._705, 1256210_._3_._peg_._1748, 1256210_._3_._peg_._1792, 1256210_._3_._peg_._2697, 1256210_._3_._peg_._212, 1256210_._3_._peg_._101, 1256210_._3_._peg_._1814, 1256210_._3_._peg_._2307, 1256210_._3_._peg_._1817, 1256210_._3_._peg_._2309, 1256210_._3_._peg_._98, 1256210_._3_._peg_._102, 1256210_._3_._peg_._1815, 1256210_._3_._peg_._2308, 1256210_._3_._peg_._1168, 1256210_._3_._peg_._1347, 1256210_._3_._peg_._1623, 1256210_._3_._peg_._1642, 1256210_._3_._peg_._2311, 1256210_._3_._peg_._97, 1256210_._3_._peg_._2016, 1256210_._3_._peg_._2063, 1256210_._3_._peg_._1415, 1256210_._3_._peg_._2397, 1256210_._3_._peg_._515, 1256210_._3_._peg_._1391, 1256210_._3_._peg_._1393, 1256210_._3_._peg_._1392, 1256210_._3_._peg_._305, 1256210_._3_._peg_._612, 1256210_._3_._peg_._609, 1256210_._3_._peg_._819, 1256210_._3_._peg_._39, 1256210_._3_._peg_._2511, 1256210_._3_._peg_._398, 1256210_._3_._peg_._1723, 1256210_._3_._peg_._1366, 1256210_._3_._peg_._1367, 1256210_._3_._peg_._1370, 1256210_._3_._peg_._2691, 1256210_._3_._peg_._1368, 1256210_._3_._peg_._1369, 1256210_._3_._peg_._1110, 1256210_._3_._peg_._1855, 1256210_._3_._peg_._830, 1256210_._3_._peg_._736, 1256210_._3_._peg_._737, 1256210_._3_._peg_._403, 1256210_._3_._peg_._1777, 1256210_._3_._peg_._2404, 1256210_._3_._peg_._2738, 1256210_._3_._peg_._1295, 1256210_._3_._peg_._2494, 1256210_._3_._peg_._1296, 1256210_._3_._peg_._1297, 1256210_._3_._peg_._2495, 1256210_._3_._peg_._54, 1256210_._3_._peg_._56, 1256210_._3_._peg_._1832, 1256210_._3_._peg_._894, 1256210_._3_._peg_._1094, 1256210_._3_._peg_._2253, 1256210_._3_._peg_._2255, 1256210_._3_._peg_._1735, 1256210_._3_._peg_._2641, 1256210_._3_._peg_._2717, 1256210_._3_._peg_._329, 1256210_._3_._peg_._342, 1256210_._3_._peg_._1734, 1256210_._3_._peg_._2642, 1256210_._3_._peg_._2718, 1256210_._3_._peg_._2042, 1256210_._3_._peg_._2934, 1256210_._3_._peg_._2584, 1256210_._3_._peg_._2978, 1256210_._3_._peg_._2979, 1256210_._3_._peg_._2748, 1256210_._3_._peg_._1871, 1256210_._3_._peg_._29, 1256210_._3_._peg_._1432, 1256210_._3_._peg_._1609, 1256210_._3_._peg_._543, 1256210_._3_._peg_._1200, 1256210_._3_._peg_._1430, 1256210_._3_._peg_._158, 1256210_._3_._peg_._2767, 1256210_._3_._peg_._16, 1256210_._3_._peg_._2807, 1256210_._3_._peg_._2808, 1256210_._3_._peg_._2809, 1256210_._3_._peg_._2636, 1256210_._3_._peg_._2541, 1256210_._3_._peg_._458, 1256210_._3_._peg_._786, 1256210_._3_._peg_._1648, 1256210_._3_._peg_._1649, 1256210_._3_._peg_._1151, 1256210_._3_._peg_._2087, 1256210_._3_._peg_._2088, 1256210_._3_._peg_._2372, 1256210_._3_._peg_._2387, 1256210_._3_._peg_._2633, 1256210_._3_._peg_._2092, 1256210_._3_._peg_._2379, 1256210_._3_._peg_._2389, 1256210_._3_._peg_._2632, 1256210_._3_._peg_._2804, 1256210_._3_._peg_._2378, 1256210_._3_._peg_._2390, 1256210_._3_._peg_._2549, 1256210_._3_._peg_._2805, 1256210_._3_._peg_._982, 1256210_._3_._peg_._1416, 1256210_._3_._peg_._360